One subsystem of 1973156.3 (emmamglass/bacterialvaginosis_interactions), a genome-scale metabolic model of Gardnerella sp. KA00735: 14 reactions and 10 genes.
The model file names no subsystems; reactions are grouped by the subsystem or pathway that their identifiers have in BiGG, VMH, KEGG or MetaCyc, so a group may be only a fragment of its pathway.
Identifiers like lcn:C270_02020 are KEGG genes, often of other species, which seem to stand in for this genome's matching genes.

1. Acetyl-Coa:Putrescine N-Acetyltransferase, EC 2.3.1.57
   Putrescine + Acetyl-CoA -> N-Acetylputrescine + CoA + H+  (cytosol)
   Genes: lcn:C270_02020

2. rxn05124, EC 1.4.3.-, 1.4.3.M3
   gamma-L-Glutamylputrescine + H2O + O2 -> gamma-glutamyl-gamma-butyraldehyde + H2O2 + NH3  (cytosol)
   Genes: bac:BamMC406_5161

3. HPROa, EC 1.5.1.2
   trans-4-Hydroxy-L-proline + NAD <-> 3-Hydroxy-L-1-pyrroline-5-carboxylate + NADH + 2 H+  (cytosol)
   Genes: gva:HMPREF0424_0647

4. L-hydroxyproline dehydrogenase (NADP), EC 1.5.1.2
   NADP + trans-4-Hydroxy-L-proline <-> NADPH + 2 H+ + 3-Hydroxy-L-1-pyrroline-5-carboxylate  (cytosol)
   Genes: gva:HMPREF0424_0647

5. Creatinine amidohydrolase, EC 3.5.2.10
   Creatinine + H2O <-> Creatine  (cytosol)
   Genes: crs:FQB35_12790

6. 4-Guanidinobutanamide amidohydrolase, EC 3.5.1.4
   4-Guanidinobutanamide + H2O -> 4-Guanidinobutanoate + NH3  (cytosol)
   Genes: vei:Veis_0353 or lagg:B0E33_10030

7. L-erythro-4-Hydroxyglutamate:2-oxoglutarate aminotransferase, EC 2.6.1.1, 2.6.1.23
   (2S,4R)-2-amino-4-hydroxypentanedioate + 2-Oxoglutarate <-> (2R)-2-hydroxy-4-oxopentanedioate + L-Glutamate  (cytosol)
   Genes: gva:HMPREF0424_1220

8. ATP-L-glutamate 5-phosphotransferase, EC 2.7.2.11
   ATP + L-Glutamate <-> L-Glutamyl 5-phosphate + ADP  (cytosol)
   Genes: gva:HMPREF0424_1221

9. Glutamate-5-Semialdehyde Dehydrogenase, Glyoxysome, EC 1.2.1.41
   NADPH + H+ + L-Glutamyl 5-phosphate -> L-Glutamate5-semialdehyde + NADP + Phosphate  (cytosol)
   Genes: gva:HMPREF0424_1018

10. L-Ornithine:2-oxo-acid aminotransferase, EC 2.6.1.13
   2-Oxoglutarate + Ornithine <-> L-Glutamate + L-Glutamate5-semialdehyde  (cytosol)

11. L-Arginine amidinohydrolase, EC 3.5.3.1
   L-Arginine + H2O <-> Urea + Ornithine  (cytosol)

12. L-Ornithine Ammonia-Lyase (Cyclizing; L-Proline-Forming), EC 4.3.1.12
   Ornithine -> L-Proline + NH3  (cytosol)
   Genes: car:cauri_1343

13. 1-pyrroline-5-carboxylate reductase, EC 1.5.1.2
   NADP + L-Proline <-> 1-Pyrroline-5-carboxylate + NADPH + 2 H+  (cytosol)
   Genes: gva:HMPREF0424_0647

14. 1-pyrroline-5-carboxylate reductase, EC 1.5.1.2
   NAD + L-Proline <-> NADH + 2 H+ + 1-Pyrroline-5-carboxylate  (cytosol)
   Genes: gva:HMPREF0424_0647

Genes: lcn:C270_02020, car:cauri_1343, bac:BamMC406_5161, gva:HMPREF0424_0647, gva:HMPREF0424_1221, crs:FQB35_12790, vei:Veis_0353, lagg:B0E33_10030, gva:HMPREF0424_1220, gva:HMPREF0424_1018

Subsystem: Arginine and proline metabolism